Glucosinolate biosynthesis in Acetobacter pasteurianus IFO 3283-07
Subsystem of Path2Models BMID000000141586, a genome-scale metabolic model of Acetobacter pasteurianus IFO 3283-07. It holds 3 reactions and 2 genes.
The model assigns no subsystems; reactions are grouped by the KEGG pathway of their KEGG reaction, so a group may be only a fragment of its pathway. Arrows are two-way because the pipeline did not curate directions.

reaction | equation | compartment | EC | gene rule | PMID
L-Valine:2-oxoglutarate aminotransferase | 3-methyl-2-oxobutanoate + L-glutamate <=> L-valine zwitterion + 2-oxoglutarate | intracellular | 2.6.1.42, 2.6.1.6 | APA07_19460 or APA07_21420 | -
L-Isoleucine:2-oxoglutarate aminotransferase | 2-oxoglutarate + L-isoleucine zwitterion <=> (S)-3-methyl-2-oxovalerate + L-glutamate | intracellular | 2.6.1.42, 2.6.1.67 | APA07_19460 or APA07_21420 | -
L-Leucine:2-oxoglutarate aminotransferase | 4-methyl-2-oxopentanoate + L-glutamate <=> L-leucine zwitterion + 2-oxoglutarate | intracellular | 2.6.1.42, 2.6.1.6, 2.6.1.67 | APA07_19460 or APA07_21420 | -